SRR9205655.asm1 (Gibbons-Lab/2021_microbiome_course_data): Phenylalanine, tyrosine and tryptophan biosynthesis
Organism: an organism or community that the file does not name
3 reactions and 4 genes.
The model file names no subsystems; reactions are grouped by the subsystem or pathway that their identifiers have in BiGG, VMH, KEGG or MetaCyc, so a group may be only a fragment of its pathway.

1. Anthranilate synthase 2, EC 4.1.3.27
   Chorismate + Ammonium => Anthranilate + H2O + H+ + Pyruvate  (cytosol)
   Genes: k141_10_46 or k141_10_47 or (k141_10_46 and k141_10_47)

2. L-Arogenate hydro-lyase, EC 4.2.1.51, 4.2.1.91
   L-Arogenate => CO2 + H2O + L-Phenylalanine  (cytosol)
   Genes: k141_38_20

3. Quinate dehydrogenase  NADP
   NADP+ + Quinate <=> 3-Dehydroquinate + H+ + NADPH  (cytosol)
   Genes: k141_110_123